One subsystem of Model Exported from COBRA Toolbox (emilpaulitz/PCM), a genome-scale metabolic model of an organism or community that the file does not name: 3 reactions and 5 genes.

1. Chorismate pyruvatemutase, EC 5.4.99.5
   Chorismate <=> Prephenate  (chloroplast)
   Genes: H0E87_019370 or H0E87_028138

2. AGN dehydratase, EC 4.2.1.91
   H+, proton + Arogenate => H2O, water + CO2, carbon dioxide + Phenylalanine  (chloroplast)
   Genes: H0E87_017013 or lcl_JACEGQ020000008.1_prot_KAH8499907.1_328 or lcl_JACEGQ020000008.1_prot_KAH8499908.1_327

3. L-arogenate hydro-lyase (decarboxylating; L-phenylalanine-forming), EC 4.2.1.51, 4.2.1.91
   H+, proton + Arogenate => H2O, water + CO2, carbon dioxide + Phenylalanine  (chloroplast)
   Genes: H0E87_017013 or lcl_JACEGQ020000008.1_prot_KAH8499907.1_328 or lcl_JACEGQ020000008.1_prot_KAH8499908.1_327
   Note: Evidence and GPR from Uniprot or BRENDA

Genes: H0E87_019370, H0E87_028138, H0E87_017013, lcl_JACEGQ020000008.1_prot_KAH8499907.1_328, lcl_JACEGQ020000008.1_prot_KAH8499908.1_327

Subsystem: MetaCyc:L-phenylalanine biosynthesis II